C5-Branched dibasic acid metabolism - Synechococcus sp. KORDI-49
KEGG pathway synr00660
Organism: Synechococcus sp. KORDI-49 (Prokaryotes > Bacteria > Cyanobacteriota > Synechococcus)
The steps and any description are KEGG's general ones. This genome's genes are matched to them by orthology.
Class: Metabolism > Carbohydrate metabolism

Isoleucine biosynthesis, pyruvate => 2-oxobutanoate (module M00535, partly present):
1) Pyruvate => (R)-2-Methylmalate. Reaction R07399. No gene is listed for this step.
2) (R)-2-Methylmalate <=> 2-Methylmaleate. (R)-2-Methylmalate <=> 2-Methylmaleate + H2O (R03896, EC 4.2.1.35). Catalysed by 3-isopropylmalate/(R)-2-methylmalate dehydratase large subunit: KR49_10255; 3-isopropylmalate/(R)-2-methylmalate dehydratase small subunit: KR49_10260.
3) 2-Methylmaleate <=> D-erythro-3-Methylmalate. 2-Methylmaleate + H2O <=> D-erythro-3-Methylmalate (R03898, EC 4.2.1.35). Catalysed by 3-isopropylmalate/(R)-2-methylmalate dehydratase large subunit: KR49_10255; 3-isopropylmalate/(R)-2-methylmalate dehydratase small subunit: KR49_10260.
4) D-erythro-3-Methylmalate <=> 2-Oxobutanoate. 2-Oxobutanoate + CO2 + NADH + H+ <=> D-erythro-3-Methylmalate + NAD+ (R00994, EC 1.1.1.85). Catalysed by 3-isopropylmalate dehydrogenase: KR49_04470.

Further reactions:
Pyruvate => (S)-2-Acetolactate. (S)-2-Acetolactate + CO2 <=> 2 Pyruvate (R00226, EC 2.2.1.6). Catalysed by acetolactate synthase I/II/III large subunit: KR49_12705; acetolactate synthase I/III small subunit: KR49_05165.
